L-asparagine degradation I in an organism or community that the file does not name
Subsystem of GCA_000026225.1 (dienerlab/2026_strain_course), a genome-scale metabolic model of an organism or community that the file does not name. It holds 4 reactions and 4 genes.

- H2O + L-Glutamine => NH3 + L-Glutamate in the cytosol. L-Glutamine amidohydrolase (EC 3.5.1.38, 3.5.1.1), encoded by CU928158_2_1996 or CU928158_2_1212. KEGG R00256; MetaNetX MNXR100030.
- H2O + L-Asparagine => NH3 + L-Aspartate in the cytosol. L-Asparagine amidohydrolase (EC 3.5.1.38, 3.5.1.1), encoded by CU928158_2_1996 or CU928158_2_1212. KEGG R00485; MetaNetX MNXR96056.
- L-Aspartate => NH3 + Fumarate in the cytosol. L-Aspartate ammonia-lyase (EC 4.3.1.1), encoded by CU928158_2_1996 or CU928158_2_1212 or CU928158_2_1336 or CU928158_2_3963. KEGG R00490; MetaNetX MNXR96099.
- H2O + D-Glutamine => NH3 + D-Glutamate in the cytosol. D-Glutamine amidohydrolase (EC 3.5.1.38, 3.5.1.1), encoded by CU928158_2_1996 or CU928158_2_1212. KEGG R01579; MetaNetX MNXR107063.